iFS431 (IdunBurgos/Ruminiclostridium-cellullolyticum-model-final): Nucleotide Salvage Pathway
Organism: Clostridium acetobutylicum ATCC 824
49 reactions and 36 genes.
The model file names no subsystems; reactions are grouped by the subsystem or pathway that their identifiers have in BiGG, VMH, KEGG or MetaCyc, so a group may be only a fragment of its pathway.

- ATP + H+ + Nicotinate ribonucleotide <=> PPi + Deamido-NAD in the cytoplasm. nicotinate-nucleotide adenylyltransferase (EC 2.7.7.1, 2.7.7.18), encoded by CAC1262 or CAC1781.
- H2O + 2',3'-Cyclic UMP => H+ + 3'-UMP in the cytoplasm. 2,3-cyclic-nucleotide phosphodiesterase (UMP) (EC 3.1.4.16), encoded by CAC0353 or CAC1963.
- H2O + 2',3'-Cyclic CMP => H+ + 3'-CMP in the cytoplasm. 2,3-cyclic-nucleotide phosphodiesterase (CMP) (EC 3.1.4.16), encoded by CAC0353 or CAC1963.
- H2O + 2',3'-Cyclic GMP => H+ + Gp in the cytoplasm. 2,3-cyclic-nucleotide phosphodiesterase (GMP) (EC 3.1.4.16), encoded by CAC0353 or CAC1963.
- ADP + trdrd => H2O + trdox + dADP in the cytoplasm. ribonucleoside-diphosphate reductase (ADP) (EC 1.17.4.1), encoded by (CAC3276 and CAC3277) or CAC1047.
- ATP + dAMP <=> ADP + dADP in the cytoplasm. adenylate kinase (EC 2.7.4.11, 2.7.4.13, 2.7.4.3), encoded by CAC3112.
- trdrd + GDP => H2O + trdox + dGDP in the cytoplasm. ribonucleoside-diphosphate reductase (GDP) (EC 1.17.4.1), encoded by (CAC3276 and CAC3277) or CAC1047.
- ATP + dGMP <=> ADP + dGDP in the cytoplasm. deoxyguanylate kinase (dGMP:ATP) (EC 2.7.4.12, 2.7.4.13, 2.7.4.8), encoded by CAC1217 or CAC1718 or CAC0298.
- H+ + Phosphoenolpyruvate + dGDP => Pyruvate + dGTP in the cytoplasm. pyruvate kinase, encoded by CAC0518 or CAC1038.
- trdrd + UDP => H2O + trdox + dUDP in the cytoplasm. ribonucleoside-diphosphate reductase (UDP) (EC 1.17.4.1), encoded by (CAC3276 and CAC3277) or CAC1047.
- ATP + trdrd => H2O + trdox + dATP in the cytoplasm. ribonucleoside-triphosphate reductase (ATP) (EC 1.17.4.2), encoded by CAC0480 or CAC1209.
- trdrd + GTP => H2O + trdox + dGTP in the cytoplasm. ribonucleoside-triphosphate reductase (GTP) (EC 1.17.4.2), encoded by CAC0480 or CAC1209.
- ATP + Thymidine => ADP + H+ + dTMP in the cytoplasm. thymidine kinase (ATP:thymidine) (EC 2.7.1.145, 2.7.1.21), encoded by CAC2887.
- ATP + dTMP <=> ADP + dTDP in the cytoplasm. dTMP kinase (EC 2.7.4.12, 2.7.4.13, 2.7.4.9), no gene assigned.
- ATP + dTDP <=> ADP + TTP in the cytoplasm. nucleoside-diphosphate kinase (ATP:dTDP) (EC 2.7.4.6), no gene assigned.
- ATP + AMP <=> 2 ADP in the cytoplasm. adenylate kinase (EC 2.7.4.3), encoded by CAC3112.
- ATP + CMP <=> ADP + CDP in the cytoplasm. cytidylate kinase (CMP) (EC 2.7.4.14, 2.7.4.25), encoded by CAC1848.
- trdrd + CDP => H2O + trdox + dCDP in the cytoplasm. ribonucleoside-diphosphate reductase (CDP) (EC 1.17.4.1), encoded by (CAC3276 and CAC3277) or CAC1047.
- ATP + dCMP <=> ADP + dCDP in the cytoplasm. cytidylate kinase (dCMP) (EC 2.7.4.13, 2.7.4.14, 2.7.4.25), encoded by CAC1848.
- H+ + Phosphoenolpyruvate + CDP => Pyruvate + CTP in the cytoplasm. pyruvate kinase (EC 2.7.1.40), encoded by CAC0518 or CAC1036.
- trdrd + CTP => H2O + trdox + dCTP in the cytoplasm. ribonucleoside-triphosphate reductase (CTP) (EC 1.17.4.2), encoded by CAC0480 or CAC1209.
- H+ + H2O + dCTP => NH3 + dUTP in the cytoplasm. dCTP deaminase (EC 3.5.4.13), encoded by CAC0025.
- H2O + dUTP => H+ + PPi + dUMP in the cytoplasm. dUTP diphosphatase (EC 3.6.1.-, 3.6.1.23, 3.6.1.9), encoded by CAC1210 or CAC1425.
- 5-10-Methylenetetrahydrofolate + dUMP => Dihydrofolate + dTMP in the cytoplasm. thymidylate synthase (EC 2.1.1.45), encoded by CAC3003.
- ATP + CDP <=> ADP + CTP in the cytoplasm. nucleoside-diphosphate kinase (ATP:CDP) (EC 2.7.4.6), no gene assigned.
- H+ + H2O + Cytidine => NH3 + Uridine in the cytoplasm. cytidine deaminase (EC 3.5.4.5), encoded by CAC2609 or CAC1544.
- Phosphate + Uridine <=> Ribose 1-phosphate + Uracil in the cytoplasm. pyrimidine-nucleoside phosphorylase (uracil) (EC 2.4.2.2, 2.4.2.3), encoded by CAC1546.
- Phosphate + Deoxyuridine <=> deoxyribose-1-phosphate + Uracil in the cytoplasm. deoxyuridine phosphorylase (EC 2.4.2.1, 2.4.2.2, 2.4.2.3), encoded by CAC2064.
- PRPP + Uracil => PPi + UMP in the cytoplasm. uracil phosphoribosyltransferase (r) (EC 2.4.2.9), encoded by CAC2879 or CAC2113.
- ATP + UMP <=> ADP + UDP in the cytoplasm. UMP kinase (EC 2.7.4.14, 2.7.4.22, 2.7.4.4), encoded by CAC1848 or CAC1789.
- Phosphate + Deoxyadenosine <=> Adenine + deoxyribose-1-phosphate in the cytoplasm. purine-nucleoside phosphorylase (Deoxyadenosine) (EC 2.4.2.1), encoded by CAC2064.
- H+ + H2O + Adenine => NH3 + HYXN in the cytoplasm. adenine deaminase (EC 3.5.4.2), encoded by CAC0887.
- Phosphate + Inosine <=> HYXN + Ribose 1-phosphate in the cytoplasm. purine-nucleoside phosphorylase (Inosine) (EC 2.4.2.1, 2.4.2.15), encoded by CAC2064.
- Phosphate + Deoxyinosine <=> HYXN + deoxyribose-1-phosphate in the cytoplasm. purine-nucleoside phosphorylase (Deoxyinosine) (EC 2.4.2.1, 2.4.2.4), encoded by CAC2064.
- PRPP + HYXN => PPi + IMP in the cytoplasm. hypoxanthine phosphoribosyltransferase (Hypoxanthine) (EC 2.4.2.8), encoded by CAC3203.
- Phosphate + Deoxyguanosine <=> deoxyribose-1-phosphate + Guanine in the cytoplasm. purine-nucleoside phosphorylase (Deoxyguanosine) (EC 2.4.2.1, 2.4.2.4), encoded by CAC2064.
- Phosphate + Guanosine <=> Ribose 1-phosphate + Guanine in the cytoplasm. purine-nucleoside phosphorylase (Guanosine) (EC 2.4.2.1, 2.4.2.15), encoded by CAC2064.
- PRPP + Guanine => PPi + GMP in the cytoplasm. guanine phosphoribosyltransferase (EC 2.4.2.22, 2.4.2.7, 2.4.2.8), encoded by CAC3203.
- ATP + GMP <=> ADP + GDP in the cytoplasm. guanylate kinase (GMP:ATP) (EC 2.7.4.8), encoded by CAC1217 or CAC1718 or CAC0298.
- H+ + H2O + Guanine => NH3 + XAN in the cytoplasm. guanine deaminase (EC 3.5.4.3), encoded by CAC0282.
- Phosphate + Xanthosine <=> Ribose 1-phosphate + XAN in the cytoplasm. purine-nucleoside phosphorylase (Xanthosine) (EC 2.4.2.-, 2.4.2.1), encoded by CAC2064.
- PRPP + XAN => PPi + XMP in the cytoplasm. xanthine phosphoribosyltransferase (EC 2.4.2.22, 2.4.2.8), encoded by CAC0873.
- Phosphate + Adenosine <=> Adenine + Ribose 1-phosphate in the cytoplasm. purine-nucleoside phosphorylase (Adenosine) (EC 2.4.2.1), encoded by CAC2064.
- PRPP + Adenine => PPi + AMP in the cytoplasm. adenine phosphoribosyltransferase (EC 2.4.2.7, 2.4.2.8), encoded by CAC2275.
- ATP + Uridine => ADP + H+ + UMP in the cytoplasm. uridine kinase (ATP:Uridine) (EC 2.7.1.213, 2.7.1.48), encoded by CAC0672.
- H+ + H2O + Adenosine => NH3 + Inosine in the cytoplasm. Adenosine deaminase (EC 3.5.4.4), encoded by CAC3005.
- H+ + Phosphoenolpyruvate + GDP => Pyruvate + GTP in the cytoplasm. pyruvate kinase (EC 2.7.1.40), encoded by CAC0518 or CAC1036.
- H+ + Phosphoenolpyruvate + UDP => Pyruvate + UTP in the cytoplasm. pyruvate kinase (EC 2.7.1.40), encoded by CAC0518 or CAC1036.
- trdrd + UTP => H2O + trdox + dUTP in the cytoplasm. ribonucleoside-triphosphate reductase (UTP) (EC 1.17.4.2), encoded by CAC0480 or CAC1209.

Genes: CAC1262, CAC1781, CAC0353, CAC1963, CAC3003, CAC3276, CAC3277, CAC1047, CAC0480, CAC1209, CAC0025, CAC1210, CAC1425, CAC2887, CAC3112, CAC1217, CAC1718, CAC0298, CAC1848, CAC1789, CAC0887, CAC2609, CAC1544, CAC3005, CAC2064, CAC2879, CAC2113, CAC2275, CAC0873, CAC3203, CAC1546, CAC0282, CAC0672, CAC0518, CAC1036, CAC1038